One subsystem of The Consensus Genome-Scale Metabolic Model of Yeast (SysBioChalmers/yeast-GEM), a genome-scale metabolic model of Saccharomyces cerevisiae S288C: 11 reactions and 11 genes.

- 2-dehydropantoate + H+ + NADPH -> (R)-pantoate + NADP(+) in the cytoplasm. 2-dehydropantoate 2-reductase (EC 1.1.1.169), encoded by PAN5.
- (R)-pantoate + ATP + beta-alanine -> (R)-pantothenate + AMP + diphosphate + H+ in the cytoplasm. pantothenate synthase (EC 6.3.2.1), encoded by PAN6.
- (R)-pantothenate + ATP -> (R)-4'-phosphopantothenic acid + ADP + H+ in the cytoplasm. pantothenate kinase (EC 2.7.1.33), encoded by CAB1.
- (R)-4'-phosphopantothenic acid + CTP + L-cysteine -> CMP + diphosphate + H+ + N-[(R)-4-phosphonopantothenoyl]-L-cysteine in the cytoplasm. phosphopantothenate-cysteine ligase (EC 6.3.2.5), encoded by CAB2.
- H+ + N-[(R)-4-phosphonopantothenoyl]-L-cysteine -> CO2 + pantetheine 4'-phosphate in the cytoplasm. phosphopantothenoylcysteine decarboxylase (EC 4.1.1.36), encoded by CAB3 and SIS2 and VHS3.
- ATP + H+ + pantetheine 4'-phosphate -> 3'-dephospho-CoA + diphosphate in the cytoplasm. pantetheine-phosphate adenylyltransferase (EC 2.7.7.3), encoded by CAB4. PMID 19266201.
- 3'-dephospho-CoA + ATP -> ADP + CoA + H+ in the cytoplasm. dephospho-CoA kinase, encoded by CAB5.
- 3-methyl-2-oxobutanoate + 5,10-methylenetetrahydrofolate + H2O -> 2-dehydropantoate + THF in the mitochondrion. 3-methyl-2-oxobutanoate hydroxymethyltransferase (EC 2.1.2.11), encoded by ECM31.
- CoA + H2O -> adenosine 3',5'-bismonophosphate + 2 H+ + pantetheine 4'-phosphate in the mitochondrion. acyl carrier protein synthase (EC 2.7.8.7), encoded by PPT2.
- ATP + H+ + pantetheine 4'-phosphate -> 3'-dephospho-CoA + diphosphate in the mitochondrion. panthetheine-phosphate adenylyltransferase, no gene assigned.
- 3'-dephospho-CoA + ATP -> ADP + CoA + H+ in the mitochondrion. dephospho-CoA kinase (EC 2.7.1.24), encoded by CAB5.

Subsystem: Pantothenate and coa biosynthesis